Cardiolipin Biosynthesis CL(a-13:0/i-20:0/i-22:0/i-18:0)[rac] (SMP0477956)

Organism: Homo sapiens
Category: Metabolite Pathway / Metabolic

Summary:
Cardiolipin (CL) is an important component of the inner mitochondrial membrane where it constitutes about 20% of the total lipid composition. It is essential for the optimal function of numerous enzymes that are involved in mitochondrial energy metabolism (Wikipedia). Cardiolipin biosynthesis occurs mainly in the mitochondria, but there also exists an alternative synthesis route for CDP-diacylglycerol that takes place in the endoplasmic reticulum. This second route may supplement this pathway. All membrane-localized enzymes are coloured dark green in the image. First, dihydroxyacetone phosphate (or glycerone phosphate) from glycolysis is used by the cytosolic enzyme glycerol-3-phosphate dehydrogenase [NAD(+)] to synthesize sn-glycerol 3-phosphate. Second, the mitochondrial outer membrane enzyme glycerol-3-phosphate acyltransferase esterifies an acyl-group to the sn-1 position of sn-glycerol 3-phosphate to form 1-acyl-sn-glycerol 3-phosphate (lysophosphatidic acid or LPA). Third, the enzyme 1-acyl-sn-glycerol-3-phosphate acyltransferase converts LPA into phosphatidic acid (PA or 1,2-diacyl-sn-glycerol 3-phosphate) by esterifying an acyl-group to the sn-2 position of the glycerol backbone. PA is then transferred to the inner mitochondrial membrane to continue cardiolipin synthesis. Fourth, magnesium-dependent phosphatidate cytidylyltransferase catalyzes the conversion of PA into CDP-diacylglycerol. Fifth, CDP-diacylglycerol--glycerol-3-phosphate 3-phosphatidyltransferase synthesizes phosphatidylglycerophosphate (PGP). Sixth, phosphatidylglycerophosphatase and protein-tyrosine phosphatase dephosphorylates PGP to form phosphatidylglycerol (PG). Last, cardiolipin synthase catalyzes the synthesis of cardiolipin by transferring a phosphatidyl group from a second CDP-diacylglycerol to PG. It requires a divalent metal cation cofactor.

Proteins:
Glycerol-3-phosphate dehydrogenase [NAD(+)], cytoplasmic (GPD1, P21695); 1-Acyl-sn-glycerol-3-phosphate acyltransferase epsilon (AGPAT5, Q9NUQ2); Phosphatidate cytidylyltransferase 2 (CDS2, O95674); CDP-diacylglycerol--glycerol-3-phosphate 3-phosphatidyltransferase, mitochondrial (PGS1, Q32NB8); Phosphatidylglycerophosphatase and protein-tyrosine phosphatase 1 (PTPMT1, Q8WUK0); Cardiolipin synthase (CRLS1, Q9UJA2); Glycerol-3-phosphate acyltransferase

Genes in the diagram:
GPAM

Metabolites:
Anteisotridecanoyl-CoA; CDP-DG(a-13:0/i-20:0); CDP-DG(i-22:0/i-18:0); Coenzyme A; Cytidine monophosphate; Cytidine triphosphate; Dihydroxyacetone phosphate; Glycerol 3-phosphate; Hydrogen Ion; Isoeicosanoyl-CoA; LysoPA(a-13:0/0:0); NAD; NADH; PA(a-13:0/i-20:0); PG(16:0/16:0); PGP(a-13:0/i-20:0); Phosphate; Pyrophosphate; Water

Reactions among these elements:
1. Dihydroxyacetone phosphate + NADH => Glycerol 3-phosphate + NAD; catalysed by Glycerol-3-phosphate dehydrogenase [NAD(+)], cytoplasmic (GPD1)
2. Anteisotridecanoyl-CoA + Glycerol 3-phosphate => Coenzyme A + LysoPA(a-13:0/0:0); catalysed by Glycerol-3-phosphate acyltransferase (GPAM)
3. LysoPA(a-13:0/0:0) + Isoeicosanoyl-CoA => PA(a-13:0/i-20:0) + Coenzyme A; catalysed by 1-Acyl-sn-glycerol-3-phosphate acyltransferase epsilon (AGPAT5)
4. Cytidine triphosphate + PA(a-13:0/i-20:0) => Pyrophosphate + CDP-DG(a-13:0/i-20:0); catalysed by Phosphatidate cytidylyltransferase 2 (CDS2)
5. CDP-DG(a-13:0/i-20:0) + Glycerol 3-phosphate => PGP(a-13:0/i-20:0) + Cytidine monophosphate; catalysed by CDP-diacylglycerol--glycerol-3-phosphate 3-phosphatidyltransferase, mitochondrial (PGS1)

References:
PMID 16678169, PMID 21173190, PMID 22409430, PMID 24549054, PMID 7772607, PMID 14702039, PMID 17974005